Alanine, aspartate and glutamate metabolism in Saccharomyces cerevisiae S288C
Subsystem of The Consensus Genome-Scale Metabolic Model of Yeast (hongzhonglu/digital_cell_course), a genome-scale metabolic model of Saccharomyces cerevisiae S288C. It holds 10 reactions and 11 genes.

reaction | equation | compartment | EC | gene rule | PMID
1-pyrroline-5-carboxylate dehydrogenase | 1-pyrroline-5-carboxylate + 2 H2O + NAD -> H+ + L-glutamate + NADH | mitochondrion | 1.2.1.88 | PUT2 | 387737
aspartate transaminase | 2-oxoglutarate + L-aspartate <-> L-glutamate + oxaloacetate | cytoplasm | 2.6.1.1 | AAT2 | 1859361
glutamate decarboxylase | H+ + L-glutamate -> CO2 + gamma-aminobutyrate | cytoplasm | 4.1.1.15 | GAD1 | 11031268
4-aminobutyrate transaminase | 2-oxoglutarate + gamma-aminobutyrate -> L-glutamate + succinic semialdehyde | cytoplasm | 2.6.1.19 | UGA1 | 10590462
glutamine synthetase | ammonium + ATP + L-glutamate -> ADP + H+ + L-glutamine + phosphate | cytoplasm | 6.3.1.2 | GLN1 | 9611819
asparagine synthase (glutamine-hydrolysing) | ATP + H2O + L-aspartate + L-glutamine -> AMP + diphosphate + H+ + L-asparagine + L-glutamate | cytoplasm | 6.3.5.4 | ASN2 or ASN1 | 9881155
L-Alanine:2-oxoglutarate aminotransferase | 2-oxoglutarate + L-alanine <-> L-glutamate + pyruvate | cytoplasm | 2.6.1.2 | ALT2 | -
succinate-semialdehyde dehydrogenase (NADP) | H2O + NADP(+) + succinic semialdehyde -> 2 H+ + NADPH + succinate | cytoplasm | 1.2.1.16 | UGA2 | 11031268
aspartate transaminase | 2-oxoglutarate + L-aspartate <-> L-glutamate + oxaloacetate | peroxisome | 2.6.1.1 | AAT2 | 9288922
glutamate dehydrogenase (NADP) | 2-oxoglutarate + ammonium + H+ + NADPH -> H2O + L-glutamate + NADP(+) | cytoplasm | 1.4.1.4 | GDH3 or GDH1 | -